A KEGG organism pathway
Organism: Streptococcus pyogenes MGAS2096 (serotype M12) (Prokaryotes > Bacteria > Bacilli > Streptococcus)
Derived from the reference map by orthology, which does not show that the pathway is active here.

Genes:
secY (MGAS2096_Spy0067): Protein translocase subunit secY [K03076]
secE (MGAS2096_Spy1785): Protein translocase subunit secE [K03073]
secG (MGAS2096_Spy0432): Protein translocase subunit secG [K03075]
yajC (MGAS2096_Spy1700): Protein translocase subunit YajC [K03210]
MGAS2096_Spy0223: 60 kDa inner membrane protein YIDC [K03217]
MGAS2096_Spy0313: 60 kDa inner membrane protein YIDC [K03217]
secA (MGAS2096_Spy1561): Protein translocase subunit secA [K03070; EC 7.4.2.8]
ffh (MGAS2096_Spy0974): signal recognition particle, subunit FFH/SRP54 [K03106; EC 3.6.5.4]
ftsY (MGAS2096_Spy0485): Cell division protein ftsY [K03110]
spi (MGAS2096_Spy1590): Signal peptidase I [K03100; EC 3.4.21.89]
MGAS2096_Spy0114: Signal peptidase I [K03100; EC 3.4.21.89]
sipC (MGAS2096_Spy1047): Signal peptidase I [K03100; EC 3.4.21.89]
lsp (MGAS2096_Spy0703): Lipoprotein signal peptidase [K03101; EC 3.4.23.36]

The pathway described above: Protein export - Streptococcus pyogenes MGAS2096 (serotype M12)
KEGG pathway spj03060
Class: Genetic Information Processing > Folding, sorting and degradation
